Arginine and proline metabolism in Porphyromonas gingivalis W83
Subsystem of AGORA2 Porphyromonas gingivalis W83, a genome-scale metabolic model of Porphyromonas gingivalis W83, version 2.01. It holds 14 reactions and 6 genes.
Reactions are grouped by the subsystem they have in other AGORA2 strains.

reaction | equation | compartment | EC | gene rule | PMID
Adenosylmethionine Decarboxylase | S-Adenosyl-L-methionine + H+ <-> S-Adenosylmethioninamine + CO2 | cytoplasm | 4.1.1.50 | - | -
amidase | 4-Guanidinobutanamide + H2O -> 4-Guanidinobutanoate + Ammonium | cytoplasm | 3.5.1.4 | 242619.13.peg.140 | -
amidase | H2O + 2-Phenylacetamide -> Ammonium + phenylacetate | cytoplasm | 3.5.1.4 | 242619.13.peg.140 | -
amidase | Acetamide + H2O -> Acetate + Ammonium | cytoplasm | 3.5.1.4 | 242619.13.peg.140 | -
amidase | Acrylamide + H2O -> acrylate + Ammonium | cytoplasm | 3.5.1.4 | 242619.13.peg.140 | -
Arginine deiminase | L-arginine + H2O -> L-citrulline + Ammonium | cytoplasm | 3.5.3.6 | - | -
arginine decarboxylase | L-arginine + H+ -> agmatinium(2+) + CO2 | cytoplasm | 4.1.1.19 | - | -
Agmantine deiminase | agmatinium(2+) + H2O -> N-Carbamoylputrescine + Ammonium | cytoplasm | 3.5.3.12 | 242619.13.peg.141 | -
N-Carbamoylputrescine amidase | H2O + 2 H+ + N-Carbamoylputrescine -> CO2 + Ammonium + Putrescine | cytoplasm | 3.5.1.53 | 242619.13.peg.140 | -
Carbamate kinase | ATP + CO2 + Ammonium -> ADP + Carbamoyl phosphate + 2 H+ | cytoplasm | - | - | -
N-acetylornithine carbamoyltransferase | N(2)-acetyl-L-ornithine + Carbamoyl phosphate -> N-Acetyl-L-citrulline + phosphate | cytoplasm | 2.1.3.9 | 242619.8.peg. | -
L-Erythro-4-Hydroxyglutamate:2-Oxoglutarate Aminotransferase | 2-Oxoglutarate + erythro-4-hydroxy-L-glutamate(1-) -> 4-hydroxy-2-oxoglutarate(2-) + L-glutamate | cytoplasm | 2.6.1.1 | 242619.13.peg.1306 | -
methylthioadenosine nucleosidase | 5-Methylthioadenosine + H2O -> 5-Methylthio-D-ribose + Adenine | cytoplasm | 3.2.2.16 | 242619.13.peg.487 and 242619.13.peg.487 | -
ornithine transaminase | 2-Oxoglutarate + Ornithine -> L-Glutamate 5-semialdehyde + L-glutamate | cytoplasm | 2.6.1.13 | 242619.13.peg.1258 | -

Genes: 242619.8.peg., 242619.13.peg.141, 242619.13.peg.140, 242619.13.peg.1306, 242619.13.peg.487, 242619.13.peg.1258